Pathway: Biosynthesis of secondary metabolites - Helicobacter pylori oki898 (part 1 of 2)
KEGG pathway hpyj01110
Organism: Helicobacter pylori oki898 (Prokaryotes > Bacteria > Campylobacterota > Helicobacter)
Derived from the reference map by orthology, which does not show that the pathway is active here.
Only part of this genome's gene assignments is listed here.
Class: Pathway map

Heme biosynthesis, plants and bacteria, glutamate => heme (module M00121, complete in this genome)
1. L-Glutamate <=> L-Glutamyl-tRNA(Glu). tRNA(Glu) + L-Glutamate + ATP <=> L-Glutamyl-tRNA(Glu) + Diphosphate + AMP (R05578, EC 6.1.1.17). Catalysed by glutamyl-tRNA synthetase: HPOKI898_02575, HPOKI898_03795.
2. L-Glutamyl-tRNA(Glu) <=> (S)-4-Amino-5-oxopentanoate. L-Glutamyl-tRNA(Glu) + NADPH + H+ <=> (S)-4-Amino-5-oxopentanoate + tRNA(Glu) + NADP+ (R04109, EC 1.2.1.70). Catalysed by glutamyl-tRNA reductase: HPOKI898_01500.
3. (S)-4-Amino-5-oxopentanoate <=> 5-Aminolevulinate. 5-Aminolevulinate <=> (S)-4-Amino-5-oxopentanoate (R02272, EC 5.4.3.8). Catalysed by glutamate-1-semialdehyde 2,1-aminomutase: HPOKI898_01835.
4. 5-Aminolevulinate <=> Porphobilinogen. 2 5-Aminolevulinate <=> Porphobilinogen + 2 H2O (R00036, EC 4.2.1.24). Catalysed by porphobilinogen synthase: HPOKI898_01130.
5. Porphobilinogen <=> Hydroxymethylbilane. 4 Porphobilinogen + H2O <=> Hydroxymethylbilane + 4 Ammonia (R00084, EC 2.5.1.61). Catalysed by hydroxymethylbilane synthase: HPOKI898_01490.
6. Hydroxymethylbilane <=> Uroporphyrinogen III. Hydroxymethylbilane <=> Uroporphyrinogen III + H2O (R03165, EC 4.2.1.75). Catalysed by uroporphyrinogen-III synthase: HPOKI898_06495.
7. Uroporphyrinogen III <=> Coproporphyrinogen III. Uroporphyrinogen III <=> Coproporphyrinogen III + 4 CO2 (R03197, EC 4.1.1.37). Catalysed by uroporphyrinogen decarboxylase: HPOKI898_03985.
8. Coproporphyrinogen III <=> Protoporphyrinogen IX. Coproporphyrinogen III + 2 S-Adenosyl-L-methionine <=> Protoporphyrinogen IX + 2 CO2 + 2 L-Methionine + 2 5'-Deoxyadenosine (R06895, EC 1.3.98.3). Catalysed by oxygen-independent coproporphyrinogen III oxidase: HPOKI898_03685.
9. Protoporphyrinogen IX => Protoporphyrin. Reaction R03222 or R09489 or R12605.
10. Protoporphyrin <=> Heme. Protoporphyrin + Fe2+ <=> Heme + 2 H+ (R00310, EC 4.98.1.1). Catalysed by protoporphyrin/coproporphyrin ferrochelatase: HPOKI898_05665.

Shikimate pathway, phosphoenolpyruvate + erythrose-4P => chorismate (module M00022, complete in this genome)
1. Phosphoenolpyruvate + D-Erythrose 4-phosphate <=> 2-Dehydro-3-deoxy-D-arabino-heptonate 7-phosphate. Phosphoenolpyruvate + D-Erythrose 4-phosphate + H2O <=> 2-Dehydro-3-deoxy-D-arabino-heptonate 7-phosphate + Orthophosphate (R01826, EC 2.5.1.54). Catalysed by 3-deoxy-7-phosphoheptulonate synthase: HPOKI898_00970.
2. 2-Dehydro-3-deoxy-D-arabino-heptonate 7-phosphate <=> 3-Dehydroquinate. 2-Dehydro-3-deoxy-D-arabino-heptonate 7-phosphate <=> 3-Dehydroquinate + Orthophosphate (R03083, EC 4.2.3.4). Catalysed by 3-dehydroquinate synthase: HPOKI898_01720.
3. 3-Dehydroquinate <=> 3-Dehydroshikimate. 3-Dehydroquinate <=> 3-Dehydroshikimate + H2O (R03084, EC 4.2.1.10). Catalysed by 3-dehydroquinate dehydratase II: HPOKI898_02355.
4. 3-Dehydroshikimate <=> Shikimate. Shikimate + NADP+ <=> 3-Dehydroshikimate + NADPH + H+ (R02413, EC 1.1.1.25). Catalysed by shikimate dehydrogenase: HPOKI898_06640.
5. Shikimate <=> Shikimate 3-phosphate. ATP + Shikimate <=> ADP + Shikimate 3-phosphate (R02412, EC 2.7.1.71). Catalysed by shikimate kinase: HPOKI898_01095.
6. Shikimate 3-phosphate <=> 5-O-(1-Carboxyvinyl)-3-phosphoshikimate. Phosphoenolpyruvate + Shikimate 3-phosphate <=> Orthophosphate + 5-O-(1-Carboxyvinyl)-3-phosphoshikimate (R03460, EC 2.5.1.19). Catalysed by 3-phosphoshikimate 1-carboxyvinyltransferase: HPOKI898_05540.
7. 5-O-(1-Carboxyvinyl)-3-phosphoshikimate <=> Chorismate. 5-O-(1-Carboxyvinyl)-3-phosphoshikimate <=> Chorismate + Orthophosphate (R01714, EC 4.2.3.5). Catalysed by chorismate synthase: HPOKI898_03695.

Tryptophan biosynthesis, chorismate => tryptophan (module M00023, complete in this genome)
1. Chorismate <=> Anthranilate. Chorismate + Ammonia <=> Anthranilate + Pyruvate + H2O (R00985, EC 4.1.3.27). Catalysed by anthranilate synthase component I: HPOKI898_06805; anthranilate synthase component II: HPOKI898_06800. Alternatively: Chorismate + L-Glutamine <=> Anthranilate + Pyruvate + L-Glutamate (R00986, EC 4.1.3.27). Catalysed by anthranilate synthase component I: HPOKI898_06805; anthranilate synthase component II: HPOKI898_06800.
2. Anthranilate <=> N-(5-Phospho-D-ribosyl)anthranilate. N-(5-Phospho-D-ribosyl)anthranilate + Diphosphate <=> Anthranilate + 5-Phospho-alpha-D-ribose 1-diphosphate (R01073, EC 2.4.2.18). Catalysed by anthranilate phosphoribosyltransferase: HPOKI898_06795.
3. N-(5-Phospho-D-ribosyl)anthranilate <=> 1-(2-Carboxyphenylamino)-1-deoxy-D-ribulose 5-phosphate (R03509, EC 5.3.1.24). Catalysed by indole-3-glycerol phosphate synthase / phosphoribosylanthranilate isomerase: HPOKI898_06790.
4. 1-(2-Carboxyphenylamino)-1-deoxy-D-ribulose 5-phosphate <=> Indoleglycerol phosphate. 1-(2-Carboxyphenylamino)-1-deoxy-D-ribulose 5-phosphate <=> Indoleglycerol phosphate + CO2 + H2O (R03508, EC 4.1.1.48). Catalysed by indole-3-glycerol phosphate synthase: HPOKI898_01685; indole-3-glycerol phosphate synthase / phosphoribosylanthranilate isomerase: HPOKI898_06790.
5. Indoleglycerol phosphate <=> L-Tryptophan. L-Serine + Indoleglycerol phosphate <=> L-Tryptophan + D-Glyceraldehyde 3-phosphate + H2O (R02722, EC 4.2.1.20). Catalysed by tryptophan synthase alpha chain: HPOKI898_06780; tryptophan synthase beta chain: HPOKI898_06785.

Threonine biosynthesis, aspartate => homoserine => threonine (module M00018, complete in this genome)
1. L-Aspartate <=> 4-Phospho-L-aspartate. ATP + L-Aspartate <=> ADP + 4-Phospho-L-aspartate (R00480, EC 2.7.2.4). Catalysed by aspartate kinase: HPOKI898_06525.
2. 4-Phospho-L-aspartate <=> L-Aspartate 4-semialdehyde. L-Aspartate 4-semialdehyde + Orthophosphate + NADP+ <=> 4-Phospho-L-aspartate + NADPH + H+ (R02291, EC 1.2.1.11). Catalysed by aspartate-semialdehyde dehydrogenase: HPOKI898_06275.
3. L-Aspartate 4-semialdehyde <=> L-Homoserine. L-Homoserine + NAD+ <=> L-Aspartate 4-semialdehyde + NADH + H+ (R01773, EC 1.1.1.3). Catalysed by homoserine dehydrogenase: HPOKI898_02925. Alternatively: L-Homoserine + NADP+ <=> L-Aspartate 4-semialdehyde + NADPH + H+ (R01775, EC 1.1.1.3). Catalysed by homoserine dehydrogenase: HPOKI898_02925.
4. L-Homoserine <=> O-Phospho-L-homoserine. ATP + L-Homoserine <=> ADP + O-Phospho-L-homoserine (R01771, EC 2.7.1.39). Catalysed by homoserine kinase: HPOKI898_02295.
5. O-Phospho-L-homoserine <=> L-Threonine. O-Phospho-L-homoserine + H2O <=> L-Threonine + Orthophosphate (R01466, EC 4.2.3.1). Catalysed by threonine synthase: HPOKI898_00795.

Cysteine biosynthesis, serine => cysteine (module M00021, complete in this genome)
1. L-Serine <=> O-Acetyl-L-serine. L-Serine + Acetyl-CoA <=> O-Acetyl-L-serine + CoA (R00586, EC 2.3.1.30). Catalysed by serine O-acetyltransferase: HPOKI898_06410.
2. O-Acetyl-L-serine + Hydrogen sulfide <=> L-Cysteine. O-Acetyl-L-serine + Hydrogen sulfide <=> L-Cysteine + Acetate (R00897, EC 2.5.1.47). Catalysed by cysteine synthase: HPOKI898_00840.

Riboflavin biosynthesis, plants and bacteria, GTP => riboflavin/FMN/FAD (module M00125, partly present)
1. GTP <=> 2,5-Diamino-6-(5-phospho-D-ribosylamino)pyrimidin-4(3H)-one. GTP + 4 H2O <=> Formate + 2,5-Diamino-6-(5-phospho-D-ribosylamino)pyrimidin-4(3H)-one + 2 Orthophosphate (R00425, EC 3.5.4.25). Catalysed by GTP cyclohydrolase II: HPOKI898_03030; 3,4-dihydroxy 2-butanone 4-phosphate synthase / GTP cyclohydrolase II: HPOKI898_03020.
2. 2,5-Diamino-6-(5-phospho-D-ribosylamino)pyrimidin-4(3H)-one <=> 5-Amino-6-(5'-phosphoribosylamino)uracil. 2,5-Diamino-6-(5-phospho-D-ribosylamino)pyrimidin-4(3H)-one + H2O <=> 5-Amino-6-(5'-phosphoribosylamino)uracil + Ammonia (R03459, EC 3.5.4.26). Catalysed by diaminohydroxyphosphoribosylaminopyrimidine deaminase / 5-amino-6-(5-phosphoribosylamino)uracil reductase: HPOKI898_07620.
3. 5-Amino-6-(5'-phosphoribosylamino)uracil <=> 5-Amino-6-(5'-phospho-D-ribitylamino)uracil. 5-Amino-6-(5'-phospho-D-ribitylamino)uracil + NADP+ <=> 5-Amino-6-(5'-phosphoribosylamino)uracil + NADPH + H+ (R03458, EC 1.1.1.193). Catalysed by diaminohydroxyphosphoribosylaminopyrimidine deaminase / 5-amino-6-(5-phosphoribosylamino)uracil reductase: HPOKI898_07620.
4. 5-Amino-6-(5'-phospho-D-ribitylamino)uracil <=> 5-Amino-6-(1-D-ribitylamino)uracil. Reaction R07280.
5. New starting compound: D-Ribulose 5-phosphate <=> L-3,4-Dihydroxybutan-2-one 4-phosphate. D-Ribulose 5-phosphate <=> L-3,4-Dihydroxybutan-2-one 4-phosphate + Formate (R07281, EC 4.1.99.12). Catalysed by 3,4-dihydroxy 2-butanone 4-phosphate synthase / GTP cyclohydrolase II: HPOKI898_03020.
6. 5-Amino-6-(1-D-ribitylamino)uracil + L-3,4-Dihydroxybutan-2-one 4-phosphate <=> 6,7-Dimethyl-8-(D-ribityl)lumazine. 5-Amino-6-(1-D-ribitylamino)uracil + L-3,4-Dihydroxybutan-2-one 4-phosphate <=> 6,7-Dimethyl-8-(D-ribityl)lumazine + 2 H2O + Orthophosphate (R04457, EC 2.5.1.78). Catalysed by 6,7-dimethyl-8-ribityllumazine synthase: ribH (HPOKI898_00010).
7. 6,7-Dimethyl-8-(D-ribityl)lumazine <=> Riboflavin. 2 6,7-Dimethyl-8-(D-ribityl)lumazine <=> Riboflavin + 5-Amino-6-(1-D-ribitylamino)uracil (R00066, EC 2.5.1.9). Catalysed by riboflavin synthase: HPOKI898_08090.
8. Riboflavin <=> FMN. ATP + Riboflavin <=> ADP + FMN (R00549, EC 2.7.1.26). Catalysed by riboflavin kinase / FMN adenylyltransferase: HPOKI898_02105.
9. FMN <=> FAD. ATP + FMN <=> Diphosphate + FAD (R00161, EC 2.7.7.2). Catalysed by riboflavin kinase / FMN adenylyltransferase: HPOKI898_02105.

C5 isoprenoid biosynthesis, non-mevalonate pathway (module M00096, partly present)
1. D-Glyceraldehyde 3-phosphate + Pyruvate <=> 1-Deoxy-D-xylulose 5-phosphate. Pyruvate + D-Glyceraldehyde 3-phosphate <=> 1-Deoxy-D-xylulose 5-phosphate + CO2 (R05636, EC 2.2.1.7). Catalysed by 1-deoxy-D-xylulose-5-phosphate synthase: HPOKI898_02050.
2. 1-Deoxy-D-xylulose 5-phosphate <=> 2-C-Methyl-D-erythritol 4-phosphate. 2-C-Methyl-D-erythritol 4-phosphate + NADP+ <=> 1-Deoxy-D-xylulose 5-phosphate + NADPH + H+ (R05688, EC 1.1.1.267). Catalysed by 1-deoxy-D-xylulose-5-phosphate reductoisomerase: HPOKI898_01380.
3. 2-C-Methyl-D-erythritol 4-phosphate <=> 4-(Cytidine 5'-diphospho)-2-C-methyl-D-erythritol. 2-C-Methyl-D-erythritol 4-phosphate + CTP <=> 4-(Cytidine 5'-diphospho)-2-C-methyl-D-erythritol + Diphosphate (R05633, EC 2.7.7.60). Catalysed by 2-C-methyl-D-erythritol 4-phosphate cytidylyltransferase / 2-C-methyl-D-erythritol 2,4-cyclodiphosphate synthase: HPOKI898_02450.
4. 4-(Cytidine 5'-diphospho)-2-C-methyl-D-erythritol <=> 2-Phospho-4-(cytidine 5'-diphospho)-2-C-methyl-D-erythritol. 4-(Cytidine 5'-diphospho)-2-C-methyl-D-erythritol + ATP <=> 2-Phospho-4-(cytidine 5'-diphospho)-2-C-methyl-D-erythritol + ADP (R05634, EC 2.7.1.148). Catalysed by 4-diphosphocytidyl-2-C-methyl-D-erythritol kinase: HPOKI898_07295.
5. 2-Phospho-4-(cytidine 5'-diphospho)-2-C-methyl-D-erythritol <=> 2-C-Methyl-D-erythritol 2,4-cyclodiphosphate. 2-Phospho-4-(cytidine 5'-diphospho)-2-C-methyl-D-erythritol <=> 2-C-Methyl-D-erythritol 2,4-cyclodiphosphate + CMP (R05637, EC 4.6.1.12). Catalysed by 2-C-methyl-D-erythritol 4-phosphate cytidylyltransferase / 2-C-methyl-D-erythritol 2,4-cyclodiphosphate synthase: HPOKI898_02450.
6. 2-C-Methyl-D-erythritol 2,4-cyclodiphosphate <=> 1-Hydroxy-2-methyl-2-butenyl 4-diphosphate. 2-C-Methyl-D-erythritol 2,4-cyclodiphosphate + 2 Reduced ferredoxin <=> 1-Hydroxy-2-methyl-2-butenyl 4-diphosphate + H2O + 2 Oxidized ferredoxin (R08689, EC 1.17.7.1). Catalysed by (E)-4-hydroxy-3-methylbut-2-enyl-diphosphate synthase: HPOKI898_03890. Alternatively: 1-Hydroxy-2-methyl-2-butenyl 4-diphosphate + H2O + Oxidized flavodoxin <=> 2-C-Methyl-D-erythritol 2,4-cyclodiphosphate + Reduced flavodoxin (R10859, EC 1.17.7.3). Catalysed by (E)-4-hydroxy-3-methylbut-2-enyl-diphosphate synthase: HPOKI898_03890.
7. 1-Hydroxy-2-methyl-2-butenyl 4-diphosphate <=> Isopentenyl diphosphate. 1-Hydroxy-2-methyl-2-butenyl 4-diphosphate + 2 Reduced ferredoxin + 2 H+ <=> Isopentenyl diphosphate + 2 Oxidized ferredoxin + H2O (R05884, EC 1.17.7.4). Catalysed by 4-hydroxy-3-methylbut-2-en-1-yl diphosphate reductase: HPOKI898_05545.
8. Isopentenyl diphosphate <=> Dimethylallyl diphosphate. Reaction R01123.

Lysine biosynthesis, DAP aminotransferase pathway, aspartate => lysine (module M00527, partly present)
1. L-Aspartate <=> 4-Phospho-L-aspartate. Reaction R00480 (HPOKI898_06525), as in step 1 of module M00018.
2. 4-Phospho-L-aspartate <=> L-Aspartate 4-semialdehyde. Reaction R02291 (HPOKI898_06275), as in step 2 of module M00018.
3. L-Aspartate 4-semialdehyde <=> (2S,4S)-4-Hydroxy-2,3,4,5-tetrahydrodipicolinate. L-Aspartate 4-semialdehyde + Pyruvate <=> (2S,4S)-4-Hydroxy-2,3,4,5-tetrahydrodipicolinate + H2O (R10147, EC 4.3.3.7). Catalysed by 4-hydroxy-tetrahydrodipicolinate synthase: HPOKI898_02480.
4. (2S,4S)-4-Hydroxy-2,3,4,5-tetrahydrodipicolinate <=> 2,3,4,5-Tetrahydrodipicolinate. 2,3,4,5-Tetrahydrodipicolinate + NAD+ + H2O <=> (2S,4S)-4-Hydroxy-2,3,4,5-tetrahydrodipicolinate + NADH + H+ (R04198, EC 1.17.1.8). Catalysed by 4-hydroxy-tetrahydrodipicolinate reductase: HPOKI898_04495. Alternatively: 2,3,4,5-Tetrahydrodipicolinate + NADP+ + H2O <=> (2S,4S)-4-Hydroxy-2,3,4,5-tetrahydrodipicolinate + NADPH + H+ (R04199, EC 1.17.1.8). Catalysed by 4-hydroxy-tetrahydrodipicolinate reductase: HPOKI898_04495.
5. 2,3,4,5-Tetrahydrodipicolinate <=> LL-2,6-Diaminoheptanedioate. Reaction R07613.
6. LL-2,6-Diaminoheptanedioate <=> meso-2,6-Diaminoheptanedioate (R02735, EC 5.1.1.7). Catalysed by diaminopimelate epimerase: HPOKI898_04185.
7. meso-2,6-Diaminoheptanedioate <=> L-Lysine. meso-2,6-Diaminoheptanedioate <=> L-Lysine + CO2 (R00451, EC 4.1.1.20). Catalysed by diaminopimelate decarboxylase: HPOKI898_01755.

Pantothenate biosynthesis, valine/L-aspartate => pantothenate (module M00119, partly present)
1. L-Valine <=> 3-Methyl-2-oxobutanoic acid. L-Valine + 2-Oxoglutarate <=> 3-Methyl-2-oxobutanoic acid + L-Glutamate (R01214, EC 2.6.1.42). Catalysed by branched-chain amino acid aminotransferase: HPOKI898_07435.
2. 3-Methyl-2-oxobutanoic acid <=> 2-Dehydropantoate. 5,10-Methylenetetrahydrofolate + 3-Methyl-2-oxobutanoic acid + H2O <=> Tetrahydrofolate + 2-Dehydropantoate (R01226, EC 2.1.2.11). Catalysed by 3-methyl-2-oxobutanoate hydroxymethyltransferase: HPOKI898_02255.
3. 2-Dehydropantoate <=> (R)-Pantoate. Reaction R02472.
4. New starting compound: L-Aspartate <=> beta-Alanine. L-Aspartate <=> beta-Alanine + CO2 (R00489, EC 4.1.1.11). Catalysed by aspartate 1-decarboxylase: HPOKI898_00210.
5. (R)-Pantoate + beta-Alanine <=> Pantothenate. ATP + (R)-Pantoate + beta-Alanine <=> AMP + Diphosphate + Pantothenate (R02473, EC 6.3.2.1). Catalysed by pantoate--beta-alanine ligase: HPOKI898_00030.

C10-C20 isoprenoid biosynthesis, bacteria (module M00364, partly present)
1. Dimethylallyl diphosphate + Isopentenyl diphosphate <=> Geranyl diphosphate. Dimethylallyl diphosphate + Isopentenyl diphosphate <=> Diphosphate + Geranyl diphosphate (R01658, EC 2.5.1.1). Catalysed by farnesyl diphosphate synthase: HPOKI898_04850.
2. Geranyl diphosphate + Isopentenyl diphosphate <=> trans,trans-Farnesyl diphosphate. Geranyl diphosphate + Isopentenyl diphosphate <=> Diphosphate + trans,trans-Farnesyl diphosphate (R02003, EC 2.5.1.10). Catalysed by farnesyl diphosphate synthase: HPOKI898_04850.
3. trans,trans-Farnesyl diphosphate + Isopentenyl diphosphate <=> Geranylgeranyl diphosphate. Reaction R02061.

Further reactions
  Acetyl-CoA <=> Acetoacetyl-CoA. 2 Acetyl-CoA <=> CoA + Acetoacetyl-CoA (R00238, EC 2.3.1.9). Catalysed by acetyl-CoA C-acetyltransferase: HPOKI898_03585.
  trans-Anhydromevalonate 5-phosphate <=> Isopentenyl phosphate. trans-Anhydromevalonate 5-phosphate <=> Isopentenyl phosphate + CO2 (R12895, EC 4.1.1.126). Catalysed by flavin prenyltransferase: HPOKI898_07475.
  (S)-3-Methyl-2-oxopentanoic acid <=> L-Isoleucine. L-Isoleucine + 2-Oxoglutarate <=> (S)-3-Methyl-2-oxopentanoic acid + L-Glutamate (R02199, EC 2.6.1.42). Catalysed by branched-chain amino acid aminotransferase: HPOKI898_07435.
  Glycolate + Oxygen <=> Glyoxylate + Hydrogen peroxide (R00475, EC 1.1.3.15). Catalysed by glycolate dehydrogenase FAD-linked subunit: HPOKI898_04500.
  Hydrogen peroxide <=> Oxygen. 2 Hydrogen peroxide <=> Oxygen + 2 H2O (R00009, EC 1.11.1.6). Catalysed by catalase: HPOKI898_02625, HPOKI898_02665.
  Glycine <=> L-Serine. 5,10-Methylenetetrahydrofolate + Glycine + H2O <=> Tetrahydrofolate + L-Serine (R00945, EC 2.1.2.1). Catalysed by glycine hydroxymethyltransferase: HPOKI898_01230.
  Demethylmenaquinol <=> Menaquinol. Demethylmenaquinol + S-Adenosyl-L-methionine <=> Menaquinol + S-Adenosyl-L-homocysteine (R09736, EC 2.1.1.163). Catalysed by demethylmenaquinone methyltransferase / 2-methoxy-6-polyprenyl-1,4-benzoquinol methylase: HPOKI898_07510.
  4-Hydroxybenzoate + all-trans-Polyprenyl diphosphate <=> 4-Hydroxy-3-polyprenylbenzoate. all-trans-Polyprenyl diphosphate + 4-Hydroxybenzoate <=> 4-Hydroxy-3-polyprenylbenzoate + Diphosphate (R05000, EC 2.5.1.39). Catalysed by 4-hydroxybenzoate polyprenyltransferase: HPOKI898_00470.
  4-Hydroxy-3-polyprenylbenzoate <=> 2-Polyprenylphenol. 2-Polyprenylphenol + CO2 <=> 4-Hydroxy-3-polyprenylbenzoate (R04985, EC 4.1.1.98). Catalysed by 4-hydroxy-3-polyprenylbenzoate decarboxylase: HPOKI898_05565; flavin prenyltransferase: HPOKI898_07475.
  2-Methoxy-6-all-trans-polyprenyl-1,4-benzoquinol <=> 5-Methoxy-2-methyl-3-(all-trans-polyprenyl)benzene-1,4-diol. S-Adenosyl-L-methionine + 2-Methoxy-6-all-trans-polyprenyl-1,4-benzoquinol <=> S-Adenosyl-L-homocysteine + 5-Methoxy-2-methyl-3-(all-trans-polyprenyl)benzene-1,4-diol (R09737, EC 2.1.1.201). Catalysed by demethylmenaquinone methyltransferase / 2-methoxy-6-polyprenyl-1,4-benzoquinol methylase: HPOKI898_07510.
  D-Mannose 6-phosphate <=> D-Mannose 1-phosphate (R01818, EC 5.4.2.8). Catalysed by phosphomannomutase / phosphoglucomutase: HPOKI898_06770.
  D-Mannose 1-phosphate <=> GDP-mannose. GTP + D-Mannose 1-phosphate <=> Diphosphate + GDP-mannose (R00885, EC 2.7.7.13). Catalysed by mannose-1-phosphate guanylyltransferase: HPOKI898_00250.
  Indoleglycerol phosphate <=> Indole. Indoleglycerol phosphate <=> Indole + D-Glyceraldehyde 3-phosphate (R02340, EC 4.2.1.20). Catalysed by tryptophan synthase alpha chain: HPOKI898_06780; tryptophan synthase beta chain: HPOKI898_06785.
  L-Methionine <=> S-Adenosyl-L-methionine. Orthophosphate + Diphosphate + S-Adenosyl-L-methionine <=> ATP + L-Methionine + H2O (R00177, EC 2.5.1.6). Catalysed by S-adenosylmethionine synthetase: HPOKI898_01285.
  Acetyl-CoA + Oxaloacetate <=> Citrate. Citrate + CoA <=> Acetyl-CoA + H2O + Oxaloacetate (R00351, EC 2.3.3.1). Catalysed by citrate synthase: gltA (HPOKI898_00170).
  Citrate <=> cis-Aconitate. Citrate <=> cis-Aconitate + H2O (R01325, EC 4.2.1.3). Catalysed by aconitate hydratase 2 / 2-methylisocitrate dehydratase: HPOKI898_03140.
  cis-Aconitate <=> Isocitrate. Isocitrate <=> cis-Aconitate + H2O (R01900, EC 4.2.1.3). Catalysed by aconitate hydratase 2 / 2-methylisocitrate dehydratase: HPOKI898_03140.
  Ammonia <=> L-Glutamine. ATP + L-Glutamate + Ammonia <=> ADP + Orthophosphate + L-Glutamine (R00253, EC 6.3.1.2). Catalysed by glutamine synthetase: glnA (HPOKI898_04480).
  L-Glutamine <=> Carbamoyl phosphate. 2 ATP + L-Glutamine + HCO3- + H2O <=> 2 ADP + Orthophosphate + L-Glutamate + Carbamoyl phosphate (R00575, EC 6.3.5.5). Catalysed by carbamoyl-phosphate synthase large subunit: HPOKI898_04800; carbamoyl-phosphate synthase small subunit: HPOKI898_06565.
  Chorismate <=> Prephenate (R01715, EC 5.4.99.5). Catalysed by chorismate mutase: HPOKI898_01760.
  Phenylpyruvate <=> L-Phenylalanine. L-Phenylalanine + 2-Oxoglutarate <=> Phenylpyruvate + L-Glutamate (R00694, EC 2.6.1.1). Catalysed by aspartate aminotransferase: HPOKI898_03660.
  trans,trans-Farnesyl diphosphate <=> di-trans,poly-cis-Undecaprenyl diphosphate. trans,trans-Farnesyl diphosphate + 8 Isopentenyl diphosphate <=> di-trans,poly-cis-Undecaprenyl diphosphate + 8 Diphosphate (R06447, EC 2.5.1.31). Catalysed by undecaprenyl diphosphate synthase: HPOKI898_06480.
  trans,trans-Farnesyl diphosphate <=> all-trans-Octaprenyl diphosphate. trans,trans-Farnesyl diphosphate + 5 Isopentenyl diphosphate <=> all-trans-Octaprenyl diphosphate + 5 Diphosphate (R09248, EC 2.5.1.90). Catalysed by octaprenyl-diphosphate synthase: HPOKI898_01505.
  Acyl-carrier protein + Malonyl-CoA <=> Malonyl-[acyl-carrier protein]. Malonyl-CoA + Acyl-carrier protein <=> CoA + Malonyl-[acyl-carrier protein] (R01626, EC 2.3.1.39). Catalysed by [acyl-carrier-protein] S-malonyltransferase: HPOKI898_00745.
  Acetyl-CoA <=> Malonyl-CoA. ATP + Acetyl-CoA + HCO3- <=> ADP + Orthophosphate + Malonyl-CoA (R00742, EC 6.4.1.2). Catalysed by acetyl-CoA carboxylase carboxyl transferase subunit alpha: HPOKI898_04235; acetyl-CoA carboxylase carboxyl transferase subunit beta: HPOKI898_04990; acetyl-CoA carboxylase biotin carboxyl carrier protein: HPOKI898_05690.
  Acetate <=> Acetyl-CoA. ATP + Acetate + CoA <=> AMP + Diphosphate + Acetyl-CoA (R00235, EC 6.2.1.1). Catalysed by acetyl-CoA synthetase: HPOKI898_02320.
